MetaCyc:photorespiration I in an organism or community that the file does not name
Subsystem of Model Exported from COBRA Toolbox (emilpaulitz/PCM), a genome-scale metabolic model of an organism or community that the file does not name. It holds 12 reactions and 8 genes.

- NADH + Hydroxypyruvate + 0.447474 prot_standard -> Glycerate + NAD+ in the chloroplast. D-glycerate:NAD+ 2-oxidoreductase (EC 1.1.1.26, 1.1.1.29, 1.1.1.81), no gene assigned. Imported from aragem model, gpr from Uniprot
- Adenosine 5-triphosphate + Glycerate + 0.334899 prot_G00371 -> Adenosine 5-diphosphate + H+, proton + 3-Phosphoglycerate in the chloroplast. GCEA kinase (EC 2.7.1.31), encoded by ATTul_0_1G72610.
- O2, oxygen + Ribulose 1,5-bisphosphate + 3 rubisco carboxylation/oxygenation constraint + 1.14905 prot_G00057 + 1.73374 prot_G01617 -> 2 H+, proton + 3-Phosphoglycerate + 2-Phosphoglycolate in the chloroplast. RuBisCO (EC 4.1.1.39), encoded by ATTul_0_CG10330 and ATTul_0_1G59960.
- H2O, water + 2-Phosphoglycolate + 0.0316362 prot_G01330 -> Orthophosphate + Glycolate in the chloroplast. 2-phosphoglycolate phosphohydrolase (EC 3.1.3.18), encoded by ATTul_0_5G36380.
- O2, oxygen + Ribulose 1,5-bisphosphate + 3 rubisco carboxylation/oxygenation constraint + 1.14905 prot_G00057 + 3.0458 prot_G01622 -> 2 H+, proton + 3-Phosphoglycerate + 2-Phosphoglycolate in the chloroplast. RuBisCO (EC 4.1.1.39), encoded by ATTul_0_CG10450 and ATTul_0_1G59960.
- O2, oxygen + Ribulose 1,5-bisphosphate + 3 rubisco carboxylation/oxygenation constraint + 1.14905 prot_G00057 + 3.0458 prot_G01599 -> 2 H+, proton + 3-Phosphoglycerate + 2-Phosphoglycolate in the chloroplast. RuBisCO (EC 4.1.1.39), encoded by ATTul_0_CG10550 and ATTul_0_1G59960.
- O2, oxygen + Ribulose 1,5-bisphosphate + 3 rubisco carboxylation/oxygenation constraint + 1.15244 prot_G01389 + 1.73374 prot_G01617 -> 2 H+, proton + 3-Phosphoglycerate + 2-Phosphoglycolate in the chloroplast. RuBisCO (EC 4.1.1.39), encoded by ATTul_0_CG10330 and ATTul_0_5G37650.
- O2, oxygen + Ribulose 1,5-bisphosphate + 3 rubisco carboxylation/oxygenation constraint + 1.15257 prot_G01300 + 1.73374 prot_G01617 -> 2 H+, proton + 3-Phosphoglycerate + 2-Phosphoglycolate in the chloroplast. RuBisCO (EC 4.1.1.39), encoded by ATTul_0_CG10330 and ATTul_0_5G37660.
- O2, oxygen + Ribulose 1,5-bisphosphate + 3 rubisco carboxylation/oxygenation constraint + 1.15244 prot_G01389 + 3.0458 prot_G01622 -> 2 H+, proton + 3-Phosphoglycerate + 2-Phosphoglycolate in the chloroplast. RuBisCO (EC 4.1.1.39), encoded by ATTul_0_CG10450 and ATTul_0_5G37650.
- O2, oxygen + Ribulose 1,5-bisphosphate + 3 rubisco carboxylation/oxygenation constraint + 1.15257 prot_G01300 + 3.0458 prot_G01622 -> 2 H+, proton + 3-Phosphoglycerate + 2-Phosphoglycolate in the chloroplast. RuBisCO (EC 4.1.1.39), encoded by ATTul_0_CG10450 and ATTul_0_5G37660.
- O2, oxygen + Ribulose 1,5-bisphosphate + 3 rubisco carboxylation/oxygenation constraint + 1.15244 prot_G01389 + 3.0458 prot_G01599 -> 2 H+, proton + 3-Phosphoglycerate + 2-Phosphoglycolate in the chloroplast. RuBisCO (EC 4.1.1.39), encoded by ATTul_0_CG10550 and ATTul_0_5G37650.
- O2, oxygen + Ribulose 1,5-bisphosphate + 3 rubisco carboxylation/oxygenation constraint + 1.15257 prot_G01300 + 3.0458 prot_G01599 -> 2 H+, proton + 3-Phosphoglycerate + 2-Phosphoglycolate in the chloroplast. RuBisCO (EC 4.1.1.39), encoded by ATTul_0_CG10550 and ATTul_0_5G37660.

Genes: ATTul_0_1G72610, ATTul_0_5G36380, ATTul_0_CG10330, ATTul_0_1G59960, ATTul_0_CG10450, ATTul_0_CG10550, ATTul_0_5G37650, ATTul_0_5G37660